435590.9.PATRIC.KEGGprot.bhi (csbl/cdifficile_diet_interactions): Sphingolipid metabolism
Organism: an organism or community that the file does not name
6 reactions and 51 genes.
The model file names no subsystems; reactions are grouped by the subsystem or pathway that their identifiers have in BiGG, VMH, KEGG or MetaCyc, so a group may be only a fragment of its pathway.
The model names genes by KEGG entries, such as tsc:TSC_c19250. These are probably homologs, not this organism's own genes.

reaction | equation | compartment | EC | gene rule | PMID
rxn15402_c: R06099 | LacCer + H2O <-> alpha-D-Galactose + Glucocerebroside | cytosol | 3.2.1.23 | tsc:TSC_c19250 or bvu:BVU_2694 or bvu:BVU_0301 or bvu:BVU_4134 or bvu:BVU_1365 or bcel:BcellWH2_04483 or bvu:BVU_1808 or ttf:THTE_2820 or bvu:BVU_1151 or psn:Pedsa_3402 or bvu:BVU_0536 or bvu:BVU_0391 or pbk:Back11_57910 or bvu:BVU_3844 or bvu:BVU_0997 or bvu:BVU_0607 or bvu:BVU_2171 or vbl:L21SP4_02132 or vbh:CMV30_05015 or zga:ZOBELLIA_2310 or bvu:BVU_0393 or bvu:BVU_2162 or alus:STSP2_02529 or bvu:BVU_2910 or bvu:BVU_1785 or lrs:PX52LOC_03356 or est:DN752_14270 or apv:Apar_0102 or alus:STSP2_02709 or dys:G7050_11075 | -
rxn15218_c: D-Glucosyl-N-acylsphingosine glucohydrolase | H2O + Glucocerebroside <-> Ceramide + ALPHA-D-GLUCOSE | cytosol | 3.2.1.45 | bvu:BVU_2170 or bvu:BVU_0498 or kos:KORDIASMS9_02234 or pswu:SY83_05260 or now:GBF35_12415 | -
rxn15216_c: N-Acylsphingosine amidohydrolase | H2O + Ceramide <-> Sphingoid + Fatty acid | cytosol | 3.5.1.23 | chk:D4L85_32730 | -
rxn06798_c: Sulfatide sulfohydrolase | Sulfatide + H2O <-> Sulfate + Cerebroside + H+ | cytosol | 3.1.6.1, 3.1.6.8 | bzg:C4H11_08560 or camu:CA2015_3886 or phl:KKY_3091 or bvu:BVU_3788 or spik:EXU85_28155 or est:DN752_23060 or btho:Btheta7330_04967 or rbar:AWN76_017075 | -
rxn15443_c: Acylneuraminyl hydrolase | 5-acetamido-3,5-dideoxy-D-glycero-beta-D-galacto-non-2-ulopyranosonate + Cerebroside <-> GM4 + H2O | cytosol | 3.2.1.18 | tpyo:X956_00875 or grw:FTO74_06220 or bvu:BVU_4143 | -
rxn33707_c: Digalactosylceramide galactohydrolase | Digalactosylceramide + H2O <-> beta D-Galactose + Cerebroside | cytosol | 3.2.1.22 | orh:Ornrh_1411 or bvu:BVU_0746 or bvu:BVU_0736 or dori:FH5T_01990 | -

Genes: tsc:TSC_c19250, bvu:BVU_2694, bvu:BVU_0301, bvu:BVU_4134, bvu:BVU_1365, bcel:BcellWH2_04483, bvu:BVU_1808, ttf:THTE_2820, bvu:BVU_1151, psn:Pedsa_3402, bvu:BVU_0536, bvu:BVU_0391, pbk:Back11_57910, bvu:BVU_3844, bvu:BVU_0997, bvu:BVU_0607, bvu:BVU_2171, vbl:L21SP4_02132, vbh:CMV30_05015, zga:ZOBELLIA_2310, bvu:BVU_0393, bvu:BVU_2162, alus:STSP2_02529, bvu:BVU_2910, bvu:BVU_1785, lrs:PX52LOC_03356, est:DN752_14270, apv:Apar_0102, alus:STSP2_02709, dys:G7050_11075, bzg:C4H11_08560, camu:CA2015_3886, phl:KKY_3091, bvu:BVU_3788, spik:EXU85_28155, est:DN752_23060, btho:Btheta7330_04967, rbar:AWN76_017075, tpyo:X956_00875, grw:FTO74_06220, bvu:BVU_4143, bvu:BVU_2170, bvu:BVU_0498, kos:KORDIASMS9_02234, pswu:SY83_05260, now:GBF35_12415, chk:D4L85_32730, orh:Ornrh_1411, bvu:BVU_0746, bvu:BVU_0736, dori:FH5T_01990